One subsystem of AGORA2 Cellulomonas massiliensis JC225, a genome-scale metabolic model of Cellulomonas massiliensis JC225, version 2.01: 3 reactions and 3 genes.

1. NG,NG-Dimethyl-L-arginine dimethylamidohydrolase, EC 3.5.3.18
   NG,NG-Dimethyl-L-arginine + H2O ⇌ L-citrulline + Dimethylamine  (cytosol)
   Genes: HGCM_RS06890

2. NADPH protein-disulfide oxidoreductase
   NADP+ + Protein dithiol ⇌ H+ + NADPH + Protein disulfide  (cytosol)
   Genes: HGCM_RS15780

3. Peptide-methionine thioredoxin-disulfide S-oxidoreductase
   H2O + Peptide-L-methionine + Oxidized thioredoxin ⇌ Peptide-L-methionine (R)-S-oxide + Reduced thioredoxin  (cytosol)
   Genes: HGCM_RS07300

Subsystem: Others